One subsystem of Maribacter_algarum (AuReMe/HoloInteract), a genome-scale metabolic model of Maribacter algarum (ex Zhang et al. 2020): 4 reactions and 5 genes.

1. hydroxymethylglutaryl-CoA reductase (NADPH)
   2 NADP+ + CoA + (R)-mevalonate <=> 2 H+ + 2 NADPH + (S)-3-hydroxy-3-methylglutaryl-CoA  (cytosol)
   Genes: FEE95_RS08670

2. acetyl-CoA C-acyltransferase
   2 acetyl-CoA <=> acetoacetyl-CoA + CoA  (cytosol)
   Genes: (FEE95_RS14485) or (FEE95_RS17725)

3. isopentenyl-diphosphate Delta-isomerase
   3-methylbut-3-en-1-yl diphosphate <=> prenyl diphosphate  (cytosol)
   Genes: FEE95_RS15410

4. mevalonate kinase
   (R)-mevalonate + ATP <=> H+ + (R)-5-phosphomevalonate + ADP  (cytosol)
   Genes: FEE95_RS08405

Subsystem: mevalonate pathway II (archaea)